One subsystem of Human_Database_251022 (norle/THG_The-Human-GEM-protocol), a genome-scale metabolic model of an organism or community that the file does not name: 16 reactions and 24 genes.

1. R02295_cytosol, EC 2.4.2.1
   Nicotinate D-ribonucleoside + Orthophosphate -> Nicotinate + alpha-D-Ribose 1-phosphate + C00080  (cytosol)
   Genes: LACC1

2. R00137_cytosol, EC 2.7.7.1
   ATP + Nicotinamide D-ribonucleotide + C00080 -> Diphosphate + NAD+ + H2O  (cytosol)
   Genes: NMNAT2 or NMRK2 or NMRK1 or NMNAT3 or NMNAT1

3. R00104_cytosol, EC 2.7.1.23
   ATP + NAD+ + C00080 -> ADP + NADP+  (cytosol)
   Genes: NADK2 or NADK

4. R03005_cytosol, EC 2.7.7.1
   ATP + Nicotinate D-ribonucleotide + C00080 -> Diphosphate + Deamino-NAD+ + H2O  (cytosol)
   Genes: NMNAT2 or NMRK2 or NMRK1 or NMNAT3 or NMNAT1

5. R00257_cytosol, EC 6.3.5.1
   ATP + Deamino-NAD+ + L-Glutamine + H2O -> AMP + Diphosphate + NAD+ + L-Glutamate + C00080  (cytosol)
   Genes: NADSYN1 or A

6. R01724_cytosol, EC 6.3.4.21
   C00080 + Nicotinate D-ribonucleotide + Diphosphate + ADP + Orthophosphate -> Nicotinate + 5-Phospho-alpha-D-ribose 1-diphosphate + ATP + H2O  (cytosol)
   Genes: NAPRT

7. R00119_cytosol, EC 3.2.2.6
   NADP+ + Nicotinate + C00080 -> Nicotinamide + Nicotinic acid adenine dinucleotide phosphate + H2O  (cytosol)
   Genes: BST1 or CD38

8. R01269_cytosol, EC 2.1.1.1
   S-Adenosyl-L-methionine + Nicotinamide + C00080 + H2O -> S-Adenosyl-L-homocysteine + 1-Methylnicotinamide  (cytosol)
   Genes: NNMT

9. R08408_cytosol, EC 1.2.3.1
   1-Methylnicotinamide + Oxygen + H2O -> N1-Methyl-2-pyridone-5-carboxamide + Hydrogen peroxide + C00080  (cytosol)
   Genes: AOX1

10. R01271_cytosol, EC 2.4.2.12
   Nicotinamide D-ribonucleotide + Diphosphate + C00080 -> Nicotinamide + 5-Phospho-alpha-D-ribose 1-diphosphate  (cytosol)
   Genes: NAMPT

11. R02294_cytosol, EC 2.4.2.1
   Nicotinamide-beta-riboside + Orthophosphate + C00080 -> Nicotinamide + alpha-D-Ribose 1-phosphate  (cytosol)
   Genes: LACC1

12. R03004_cytosol, EC 3.1.4.1
   Deamino-NAD+ + H2O + C00080 -> AMP + Nicotinate D-ribonucleotide  (cytosol)
   Genes: NUDT9 or ENPP3 or EXO1 or ENPP1 or NUDT5 or TRPM2

13. R03348_cytosol, EC 2.4.2.19
   Nicotinate D-ribonucleotide + Diphosphate + CO2 + C00080 -> Quinolinate + 5-Phospho-alpha-D-ribose 1-diphosphate  (cytosol)
   Genes: QPRT

14. R00103_cytosol, EC 3.1.4.1
   NAD+ + H2O + C00080 -> AMP + Nicotinamide D-ribonucleotide  (cytosol)
   Genes: NUDT9 or ENPP3 or EXO1 or ENPP1 or NUDT5 or TRPM2

15. R13176_cytosol, EC 7.1.1.1
   C00080 + NADPH + NAD+ -> NADP+ + NADH  (cytosol)
   Genes: NNT

16. R04085_cytosol, EC 1.2.3.1
   1-Methylnicotinamide + Oxygen + H2O -> N1-Methyl-4-pyridone-5-carboxamide + Hydrogen peroxide + C00080  (cytosol)
   Genes: AOX1

Genes: NMNAT2, NMRK2, NMRK1, NMNAT3, NMNAT1, NADK2, NADK, NAPRT, AOX1, NNMT, NAMPT, LACC1, BST1, CD38, NADSYN1, A, NUDT9, ENPP3, EXO1, ENPP1, NUDT5, TRPM2, NNT, QPRT

Subsystem: Nicotinate and nicotinamide metabolism